oleate biosynthesis IV (anaerobic) in Lactobacillus ultunensis DSM 16047
Subsystem of Generated by homology with MetaCyc database (JunGeng/Microbiota-D3), a genome-scale metabolic model of Lactobacillus ultunensis DSM 16047. It holds 3 reactions and 1 gene.

- 7Z-3-oxo-hexadec-7-enoyl-ACPs + NADPH + H+ => 3R-7Z-3-hydroxy-hexadec-7-enoyl-ACPs + NADP+ in the system. (7Z)-3-oxo-hexadec-7-enoyl-[acp] reductase (EC 1.1.1.100), encoded by WP_007126468.1.
- 9Z-3-oxo-octadec-9-enoyl-ACPs + NADPH + H+ => 3R-9Z-3-hydroxy-octadec-9-enoyl-ACPs + NADP+ in the system. (9Z)-3-oxo-octadec-9-enoyl-[acp] reductase (EC 1.1.1.100), encoded by WP_007126468.1.
- 5Z-3-oxo-tetradec-5-enoyl-ACPs + NADPH + H+ => 3R-5Z-3-hydroxy-tetradec-5-enoyl-ACPs + NADP+ in the system. (5Z)-3-oxo-tetradec-5-enoyl-[acyl-carrier-protein] reductase (EC 1.1.1.100), encoded by WP_007126468.1.